AGORA2 Escherichia coli H263: Butanoate metabolism
Organism: Escherichia coli H263
11 reactions and 14 genes.

1. 2-hydroxyglutarate dehydrogenase (2HYDOGDH), EC 1.1.99.2
   2-Oxoglutarate + H+ + NADH <-> 2-hydroxyglutarate + NAD+  (cytosol)
   Genes: WP_001332164.1 or WP_001331592.1

2. Acetyl-CoA:acetoacetyl-CoA transferase, reversible (ACACCTr), EC 2.8.3.8
   Acetoacetyl-CoA + Acetate <-> Acetoacetate + Acetyl-CoA  (cytosol)
   Genes: (ERLG_RS03530 or ERLG_RS13775 or ERLG_RS10890) and (ERLG_RS13775 or ERLG_RS10885 or ERLG_RS03530)

3. (R)-3-Hydroxybutanoate:NAD+ oxidoreductase (BDH), EC 1.1.1.30
   (R)-3-hydroxybutyrate + NAD+ <-> Acetoacetate + H+ + NADH  (cytosol)
   Genes: ERLG_RS16295

4. Acetyl-CoA:butyrate-CoA transferase, reversible (BUTCTr), EC 2.8.3.8
   Acetate + Butanoyl-CoA <-> Acetyl-CoA + Butyrate  (cytosol)
   Genes: (ERLG_RS13775 or ERLG_RS10885 or ERLG_RS03530) and (ERLG_RS03530 or ERLG_RS10890 or ERLG_RS13775)

5. glutaryl-CoA dehydrogenase (GLUTCOADH2), EC 1.3.8.6
   FAD + glutaryl-CoA(5-) + H+ -> crotonoyl-CoA(4-) + CO2 + FADH2  (cytosol)

6. acyl-CoA dehydrogenase (butanoyl-CoA) (ACOAD1), EC 1.3.8.1
   crotonoyl-CoA(4-) + H+ + NADH <-> Butanoyl-CoA + NAD+  (cytosol)
   Genes: ERLG_RS23895

7. malate decarboxylating oxidoreductase (decarboxylating) (MALDDH), EC 1.1.1.83
   D-Malate + NAD+ -> CO2 + NADH + Pyruvate  (cytosol)
   Genes: ERLG_RS13270 and ERLG_RS13270

8. acetoacetyl-CoA reductase reversible (PHPB2i)
   Acetoacetyl-CoA + H+ + NADPH -> (S)-3-hydroxybutanoyl-CoA(4-) + NADP+  (cytosol)
   Genes: WP_000982270.1 or WP_000982270.1

9. (S)-3-Hydroxybutanoyl-coa[c] 3-epimerase (3HBCOAE), EC 5.1.2.3
   (S)-3-hydroxybutanoyl-CoA(4-) <-> (R)-3-hydroxybutanoyl-CoA(4-)  (cytosol)
   Genes: (ERLG_RS01590 or ERLG_RS10330) or (ERLG_RS01590 or ERLG_RS10330)

10. succinate-semialdehyde dehydrogenase (NAD), reversible (SSALxr), EC 1.2.1.16, 1.2.1.24
   H2O + NAD+ + Succinic semialdehyde <-> 2 H+ + NADH + Succinate  (cytosol)
   Genes: ERLG_RS14460

11. succinate-semialdehyde dehydrogenase (NADP), reversible (SSALyr), EC 1.2.1.16
   H2O + NADP+ + Succinic semialdehyde <-> 2 H+ + NADPH + Succinate  (cytosol)
   Genes: ERLG_RS15910